Achromobacter xylosoxidans GCA_001299055.1 (cristalzucsd/Achromobacter_xylosoxidans): Glyoxylate Metabolism
Organism: Achromobacter xylosoxidans
5 reactions and 5 genes.
The model file names no subsystems; reactions are grouped by the subsystem or pathway that their identifiers have in BiGG, VMH, KEGG or MetaCyc, so a group may be only a fragment of its pathway.

1. Glycerate kinase (GLYCK), EC 2.7.1.31
   ATP + (R)-Glycerate → H+ + 3-Phospho-D-glycerate + ADP  (cytoplasm)
   Genes: G_CUJ35699__46__1 [CUJ35699.1]
   Rhea 23518, 23519; KEGG R01514; MetaNetX MNXR100328

2. Dehydroglycine Hydratase (DHGLYH)
   H+ + Dehydroglycine + H2O → Glyoxylate + Ammonium  (cytoplasm)
   Genes: G_CUJ65694__46__1 [CUJ65694.1]

3. Glyoxalate carboligase (GLXCL), EC 4.1.1.47
   H+ + 2 Glyoxylate → 2-Hydroxy-3-oxopropanoate + CO2  (cytoplasm)
   Genes: G_CUJ47086__46__1 [CUJ47086.1]
   Rhea 10138, 10139; KEGG R00013; MetaNetX MNXR100303

4. Glycolate dehydrogenase (NAD) (GLYCLTDx), EC 1.1.1.79, 1.1.1.26, 1.1.1.29
   H+ + Glyoxylate + NADH → Glycolate + NAD+  (cytoplasm)
   Genes: G_CUI41633__46__1 [CUI41633.1] or G_CUJ65379__46__1 [CUJ65379.1]
   Rhea 18231, 18230; KEGG R00717; MetaNetX MNXR100331

5. Glycolate dehydrogenase (NADP) (GLYCLTDy), EC 1.1.1.79
   H+ + Glyoxylate + NADPH → Glycolate + NADP+  (cytoplasm)
   Genes: G_CUI41633__46__1 [CUI41633.1] or G_CUJ65379__46__1 [CUJ65379.1]
   Rhea 10995, 10994; KEGG R00465; MetaNetX MNXR100332

Genes: G_CUJ47086__46__1, G_CUI41633__46__1, G_CUJ65379__46__1, G_CUJ35699__46__1, G_CUJ65694__46__1